Generated by homology with MetaCyc database (JunGeng/Microbiota-D3): C4 photosynthetic carbon assimilation cycle, PEPCK type
Organism: Streptococcus constellatus subsp. constellatus
3 reactions and 3 genes.

1. alanine aminotransferase;alanine:2-oxoglutarate aminotransferase;alanine transaminase;glutamatemdashpyruvate aminotransferase;L-alanine:2-oxoglutarate aminotransferase, EC 2.6.1.2
   2-oxoglutarate + L-alanine ⇌ L-glutamate + pyruvate  (system)
   Genes: I6J13_RS05000 [WP_003070510.1]

2. aspartate aminotransferase;aspartate transaminase, EC 2.6.1.1
   2-oxoglutarate + L-aspartate ⇌ L-glutamate + oxaloacetate  (system)
   Genes: I6J13_RS02300 [WP_006269371.1]

3. phosphoenolpyruvate carboxylase, EC 4.1.1.31
   hydrogencarbonate + phosphoenolpyruvate → oxaloacetate + phosphate  (system)
   Genes: ppc [WP_006269685.1]